One subsystem of NT5006 (franciscozorrilla/melanie_screen_GEMs), a genome-scale metabolic model of an organism or community that the file does not name: 15 reactions and 12 genes.
The model file names no subsystems; reactions are grouped by the subsystem or pathway that their identifiers have in BiGG, VMH, KEGG or MetaCyc, so a group may be only a fragment of its pathway.

- H+ + 2 Pyruvate -> (S)-2-Acetolactate + CO2 in the cytosol. Acetolactate synthase (EC 2.2.1.6), encoded by NZ_CP068170_1_2981 or NZ_CP068170_1_2987 or (NZ_CP068170_1_2981 and NZ_CP068170_1_2987).
- (R)-2,3-Dihydroxy-3-methylbutanoate + NADP+ <-> (S)-2-Acetolactate + H+ + NADPH in the cytosol. Ketol-acid reductoisomerase (2,3-dihydroxy-3-methylbutanoate) (EC 1.1.1.86), encoded by NZ_CP068170_1_2982.
- (R)-2,3-Dihydroxy-3-methylbutanoate -> 3-Methyl-2-oxobutanoate + H2O in the cytosol. Dihydroxy-acid dehydratase (2,3-dihydroxy-3-methylbutanoate) (EC 4.2.1.9), encoded by NZ_CP068170_1_1360 or NZ_CP068170_1_2986.
- 3-Methyl-2-oxobutanoate + Acetyl-CoA + H2O -> 3-Carboxy-3-hydroxy-4-methylpentanoate + CoA + H+ in the cytosol. 2-isopropylmalate synthase (EC 2.3.3.13), encoded by NZ_CP068170_1_2980.
- 2-Isopropylmaleate + H2O <-> 3-Carboxy-3-hydroxy-4-methylpentanoate in the cytosol. 2-isopropylmalate hydratase (EC 4.2.1.33), encoded by NZ_CP068170_1_2983 and NZ_CP068170_1_2984.
- 2-Oxoglutarate + L-Valine <-> 3-Methyl-2-oxobutanoate + L-Glutamate in the cytosol. Valine transaminase (EC 2.6.1.6), encoded by NZ_CP068170_1_978.
- 2-Oxoglutarate + L-Isoleucine <-> (S)-3-Methyl-2-oxopentanoate + L-Glutamate in the cytosol. Isoleucine transaminase (EC 2.6.1.42), encoded by NZ_CP068170_1_978.
- 2-Oxoglutarate + L-Leucine <-> 4-Methyl-2-oxopentanoate + L-Glutamate in the cytosol. Leucine transaminase (EC 2.6.1.67), encoded by NZ_CP068170_1_978.
- 3-Carboxy-2-hydroxy-4-methylpentanoate + NAD+ -> 3-Carboxy-4-methyl-2-oxopentanoate + H+ + NADH in the cytosol. 3-isopropylmalate dehydrogenase (EC 1.1.1.85), encoded by NZ_CP068170_1_2985.
- 3-Carboxy-4-methyl-2-oxopentanoate + H+ -> 4-Methyl-2-oxopentanoate + CO2 in the cytosol. 2-Oxo-4-methyl-3-carboxypentanoate decarboxylation (EC 1.1.1.85), spontaneous (no gene).
- 3-Carboxy-2-hydroxy-4-methylpentanoate <-> 2-Isopropylmaleate + H2O in the cytosol. 3-isopropylmalate dehydratase (EC 4.2.1.33), encoded by NZ_CP068170_1_2983 and NZ_CP068170_1_2984.
- L-Threonine -> 2-Oxobutanoate + Ammonium in the cytosol. L-threonine deaminase (EC 4.3.1.19), encoded by NZ_CP068170_1_3178 or NZ_CP068170_1_662.
- 2-Oxobutanoate + H+ + Pyruvate -> (S)-2-Aceto-2-hydroxybutanoate + CO2 in the cytosol. 2-aceto-2-hydroxybutanoate synthase (EC 2.2.1.6), encoded by NZ_CP068170_1_2981 or NZ_CP068170_1_2987 or (NZ_CP068170_1_2981 and NZ_CP068170_1_2987).
- (S)-2-Aceto-2-hydroxybutanoate + H+ + NADPH <-> (R)-2,3-Dihydroxy-3-methylpentanoate + NADP+ in the cytosol. Ketol-acid reductoisomerase (2-Acetolactate) (EC 1.1.1.86), encoded by NZ_CP068170_1_2982.
- (R)-2,3-Dihydroxy-3-methylpentanoate -> (S)-3-Methyl-2-oxopentanoate + H2O in the cytosol. Dihydroxy-acid dehydratase (2,3-dihydroxy-3-methylpentanoate) (EC 4.2.1.9), encoded by NZ_CP068170_1_1360 or NZ_CP068170_1_2986.

Genes: NZ_CP068170_1_2981, NZ_CP068170_1_2987, NZ_CP068170_1_1360, NZ_CP068170_1_2986, NZ_CP068170_1_978, NZ_CP068170_1_2985, NZ_CP068170_1_2983, NZ_CP068170_1_2984, NZ_CP068170_1_2980, NZ_CP068170_1_2982, NZ_CP068170_1_3178, NZ_CP068170_1_662

Subsystem: Valine, leucine, and isoleucine metabolism